C5-Branched dibasic acid metabolism - Idiomarina sp. PL1-037
KEGG pathway idp00660
Organism: Idiomarina sp. PL1-037 (Prokaryotes > Bacteria > other Gammaproteobacteria > Idiomarina)
Genes are placed on KEGG's reference pathway by orthology. The organism may not use every step.
Class: Metabolism > Carbohydrate metabolism

## Reactions
Pyruvate => (S)-2-Acetolactate. (S)-2-Acetolactate + CO2 <=> 2 Pyruvate (R00226, EC 2.2.1.6). Catalysed by acetolactate synthase I/II/III large subunit: U0358_00135.
Itaconate <=> Itaconyl-CoA. ATP + Itaconate + CoA <=> ADP + Orthophosphate + Itaconyl-CoA (R02404, EC 6.2.1.5). Catalysed by succinyl-CoA synthetase alpha subunit: sucD (U0358_07910); succinyl-CoA synthetase beta subunit: sucC (U0358_07915).
